# Cardiolipin Biosynthesis CL(22:6(4Z,7Z,10Z,13Z,16Z,19Z)/18:1(9Z)/18:4(6Z,9Z,12Z,15Z)/18:1(9Z)) (SMP0241683)

Organism: Homo sapiens
Category: Metabolite Pathway / Metabolic

## Description
Cardiolipin (CL) is an important component of the inner mitochondrial membrane where it constitutes about 20% of the total lipid composition. It is essential for the optimal function of numerous enzymes that are involved in mitochondrial energy metabolism (Wikipedia). Cardiolipin biosynthesis occurs mainly in the mitochondria, but there also exists an alternative synthesis route for CDP-diacylglycerol that takes place in the endoplasmic reticulum. This second route may supplement this pathway. All membrane-localized enzymes are coloured dark green in the image. First, dihydroxyacetone phosphate (or glycerone phosphate) from glycolysis is used by the cytosolic enzyme glycerol-3-phosphate dehydrogenase [NAD(+)] to synthesize sn-glycerol 3-phosphate. Second, the mitochondrial outer membrane enzyme glycerol-3-phosphate acyltransferase esterifies an acyl-group to the sn-1 position of sn-glycerol 3-phosphate to form 1-acyl-sn-glycerol 3-phosphate (lysophosphatidic acid or LPA). Third, the enzyme 1-acyl-sn-glycerol-3-phosphate acyltransferase converts LPA into phosphatidic acid (PA or 1,2-diacyl-sn-glycerol 3-phosphate) by esterifying an acyl-group to the sn-2 position of the glycerol backbone. PA is then transferred to the inner mitochondrial membrane to continue cardiolipin synthesis. Fourth, magnesium-dependent phosphatidate cytidylyltransferase catalyzes the conversion of PA into CDP-diacylglycerol. Fifth, CDP-diacylglycerol--glycerol-3-phosphate 3-phosphatidyltransferase synthesizes phosphatidylglycerophosphate (PGP). Sixth, phosphatidylglycerophosphatase and protein-tyrosine phosphatase dephosphorylates PGP to form phosphatidylglycerol (PG). Last, cardiolipin synthase catalyzes the synthesis of cardiolipin by transferring a phosphatidyl group from a second CDP-diacylglycerol to PG. It requires a divalent metal cation cofactor.

## Proteins
Glycerol-3-phosphate dehydrogenase [NAD(+)], cytoplasmic (GPD1, P21695); 1-Acyl-sn-glycerol-3-phosphate acyltransferase epsilon (AGPAT5, Q9NUQ2); Phosphatidate cytidylyltransferase 2 (CDS2, O95674); CDP-diacylglycerol--glycerol-3-phosphate 3-phosphatidyltransferase, mitochondrial (PGS1, Q32NB8); Phosphatidylglycerophosphatase and protein-tyrosine phosphatase 1 (PTPMT1, Q8WUK0); Cardiolipin synthase (CRLS1, Q9UJA2); Glycerol-3-phosphate acyltransferase

## Genes in the diagram
GPAM

## Metabolites
CDP-DG(22:6(4Z,7Z,10Z,13Z,16Z,19Z)/18:1(9Z)); Coenzyme A; Cytidine monophosphate; Cytidine triphosphate; Dihydroxyacetone phosphate; Docosahexaenoyl-CoA; Glycerol 3-phosphate; Hydrogen Ion; LysoPA(22:6(4Z,7Z,10Z,13Z,16Z,19Z)/0:0); NAD; NADH; Oleoyl-CoA; PA(22:6(4Z,7Z,10Z,13Z,16Z,19Z)/18:1(9Z)); PG(16:0/16:0); PGP(22:6(4Z,7Z,10Z,13Z,16Z,19Z)/18:1(9Z)); Phosphate; Pyrophosphate; Water

## Reactions among these elements
1. Dihydroxyacetone phosphate + NADH => Glycerol 3-phosphate + NAD; catalyst: Glycerol-3-phosphate dehydrogenase [NAD(+)], cytoplasmic (GPD1)
2. Docosahexaenoyl-CoA + Glycerol 3-phosphate => Coenzyme A + LysoPA(22:6(4Z,7Z,10Z,13Z,16Z,19Z)/0:0); catalyst: Glycerol-3-phosphate acyltransferase (GPAM)
3. LysoPA(22:6(4Z,7Z,10Z,13Z,16Z,19Z)/0:0) + Oleoyl-CoA => PA(22:6(4Z,7Z,10Z,13Z,16Z,19Z)/18:1(9Z)) + Coenzyme A; catalyst: 1-Acyl-sn-glycerol-3-phosphate acyltransferase epsilon (AGPAT5)
4. Cytidine triphosphate + PA(22:6(4Z,7Z,10Z,13Z,16Z,19Z)/18:1(9Z)) => Pyrophosphate + CDP-DG(22:6(4Z,7Z,10Z,13Z,16Z,19Z)/18:1(9Z)); catalyst: Phosphatidate cytidylyltransferase 2 (CDS2)
5. CDP-DG(22:6(4Z,7Z,10Z,13Z,16Z,19Z)/18:1(9Z)) + Glycerol 3-phosphate => PGP(22:6(4Z,7Z,10Z,13Z,16Z,19Z)/18:1(9Z)) + Cytidine monophosphate; catalyst: CDP-diacylglycerol--glycerol-3-phosphate 3-phosphatidyltransferase, mitochondrial (PGS1)

## References
PMID 16678169, PMID 21173190, PMID 22409430, PMID 16460752, PMID 24549054, PMID 7772607, PMID 14702039, PMID 17974005